Taurine and hypotaurine metabolism in Escherichia coli (strain ATCC 9637 / CCM 2024 / DSM 1116 / NCIMB 8666 / NRRL B-766 / W)
Subsystem of Path2Models BMID000000142273, a genome-scale metabolic model of Escherichia coli (strain ATCC 9637 / CCM 2024 / DSM 1116 / NCIMB 8666 / NRRL B-766 / W). It holds 8 reactions and 13 genes.
The model assigns no subsystems; reactions are grouped by the KEGG pathway of their KEGG reaction, so a group may be only a fragment of its pathway. Arrows are two-way because the pipeline did not curate directions.

1. acetyl-CoA:phosphate acetyltransferase, EC 2.3.1.8
   CoA + acetyl phosphate(2-) ⇌ acetyl-CoA(4-) + phosphate  (intracellular)
   Genes: ECW_m2486 or ECW_m2677 or MetaCyc_GJE5_2482_MONOMER

2. 3-Sulfo-L-alanine carboxy-lyase (taurine-forming), EC 4.1.1.-, 4.1.1.15, 4.1.1.29
   H(+) + L-cysteate(1-) ⇌ CO(2) + taurine  (intracellular)
   Genes: ECW_m1621 or ECW_m3780

3. Taurine, 2-oxoglutarate:O2 oxidoreductase (sulfite-forming), EC 1.14.11.17
   CO(2) + ammonioacetaldehyde + succinate(2-) + HSO(3)(-) ⇌ 2-oxoglutarate + taurine + dioxygen  (intracellular)
   Genes: ECW_m0442

4. L-glutamate:NAD+ oxidoreductase (deaminating), EC 1.4.1.2, 1.4.1.3, 1.4.1.4
   H2O + NAD(+) + L-glutamate ⇌ H(+) + NADH(2-) + NH4(+) + 2-oxoglutarate  (intracellular)
   Genes: ECW_m1930 or ECW_m3485 or ECW_m3486

5. L-Alanine:NAD+ oxidoreductase (deaminating), EC 1.4.1.1
   H2O + L-alanine zwitterion + NAD(+) ⇌ H(+) + NADH(2-) + NH4(+) + pyruvate  (intracellular)
   Genes: ECW_m2479

6. (5-L-glutamyl)-peptide:taurine 5-glutamyltransferase, EC 2.3.2.2
   taurine + (5-L-Glutamyl)-peptide ⇌ a peptide + 5-Glutamyl-taurine  (intracellular)
   Genes: ECW_m3706

7. 3-Sulfino-L-alanine carboxy-lyase, EC 4.1.1.15, 4.1.1.29
   H(+) + 3-sulfino-L-alanine ⇌ CO(2) + hypotaurine zwitterion  (intracellular)
   Genes: ECW_m1621 or ECW_m3780

8. ATP:acetate phosphotransferase, EC 2.7.2.1, 2.7.2.15
   acetyl phosphate(2-) + ADP ⇌ acetate + ATP  (intracellular)
   Genes: ECW_m2485 or MetaCyc_GJE5_2481_MONOMER